Folate Metabolism in an organism or community that the file does not name
Subsystem of GSMM_BcAH187_C3 (1) (jplfaria/play), a genome-scale metabolic model of an organism or community that the file does not name. It holds 10 reactions and 13 genes.
The model file names no subsystems; reactions are grouped by the subsystem or pathway that their identifiers have in BiGG, VMH, KEGG or MetaCyc, so a group may be only a fragment of its pathway.

1. Alkaline phosphatase  Dihydroneopterin (AKP1), EC 3.1.3.1
   2-Amino-4-hydroxy-6-(erythro-1,2,3-trihydroxypropyl)dihydropteridine triphosphate + 3 H2O => Dihydroneopterin + 2 H+ + 3 Phosphate  (cytosol)
   Genes: G_WP_000497803_1 or G_WP_000714927_1

2. Dihydrofolate reductase (DHFOR2)
   7,8-Dihydrofolate + NADP+ <=> NADPH + Folate  (cytosol)
   Genes: G_WP_000637198_1

3. Formate-tetrahydrofolate ligase (FTHFLi), EC 6.3.4.3
   ATP + Formate + 5,6,7,8-Tetrahydrofolate => 10-Formyltetrahydrofolate + ADP + Phosphate  (cytosol)
   Genes: G_WP_012580602_1

4. Methenyltetrahydrofolate cyclohydrolase (MTHFC), EC 3.5.4.9
   H2O + 5,10-Methenyltetrahydrofolate <=> 10-Formyltetrahydrofolate + H+  (cytosol)
   Genes: G_WP_000226726_1 or G_WP_012580602_1

5. Glycolaldehyde dehydrogenase (GCALDD), EC 1.2.1.21
   Glycolaldehyde + H2O + NAD+ => Glycolate + 2 H+ + NADH  (cytosol)
   Genes: G_WP_000116810_1 or G_WP_000956377_1

6. Glycine Cleavage System (GLYCL), EC 2.1.2.10
   Glycine + NAD+ + 5,6,7,8-Tetrahydrofolate => CO2 + 5,10-Methylenetetrahydrofolate + NADH + Ammonium  (cytosol)
   Genes: G_WP_000631772_1 and G_WP_000795699_1 and G_WP_000903230_1

7. Methylenetetrahydrofolate dehydrogenase (NADP) (MTHFD), EC 1.5.1.5
   5,10-Methylenetetrahydrofolate + NADP+ <=> 5,10-Methenyltetrahydrofolate + NADPH  (cytosol)
   Genes: G_WP_000226726_1

8. 5 10 methylenetetrahydrofolatereductase  NADPH (MTHFR3), EC 1.5.1.20
   2 H+ + 5,10-Methylenetetrahydrofolate + NADPH => 5-Methyltetrahydrofolate + NADP+  (cytosol)
   Genes: G_WP_000770335_1

9. 2-amino-4-hydroxy-6-hydroxymethyldihydropteridine diphosphokinase (HPPK)
   ATP + 2 Amino 4 hydroxy 6 hydroxymethyl 7 8 dihydropteridine => AMP + H+ + 2 Amino 4 hydroxy 6 hydroxymethyl 7 8 dihydropteridine diphosphate C7H8N5O8P2  (cytosol)
   Genes: G_WP_001059445_1

10. Dihydropteroate synthase (FOLD3), EC 2.5.1.15
   4-Aminobenzoate + 2 Amino 4 hydroxy 6 hydroxymethyl 7 8 dihydropteridine diphosphate C7H8N5O8P2 => Dihydropteroate + Diphosphate  (cytosol)
   Genes: G_WP_002081846_1